E. coli iJR904 (bioasp/meneco-pp): Transport, Inner Membrane (part 1 of 2)
Organism: an organism or community that the file does not name
232 reactions.
The model file names no subsystems; reactions are grouped by the subsystem or pathway that their identifiers have in BiGG, VMH, KEGG or MetaCyc, so a group may be only a fragment of its pathway.

1. 1,2 diacylglycerol transport via flipping (periplasm to cytoplasm, n-C12:0) (12DGR120tipp)
   1,2-Diacyl-sn-glycerol (didodecanoyl, n-C12:0) [periplasm] → 1,2-Diacyl-sn-glycerol (didodecanoyl, n-C12:0) [cytosol]

2. 1,2 diacylglycerol transport via flipping (periplasm to cytoplasm, n-C14:1) (12DGR141tipp)
   1,2-Diacyl-sn-glycerol (ditetradec-7-enoyl, n-C14:1) [periplasm] → 1,2-Diacyl-sn-glycerol (ditetradec-7-enoyl, n-C14:1) [cytosol]

3. 1,2 diacylglycerol transport via flipping (periplasm to cytoplasm, n-C16:0) (12DGR160tipp)
   1,2-Diacyl-sn-glycerol (dihexadecanoyl, n-C16:0) [periplasm] → 1,2-Diacyl-sn-glycerol (dihexadecanoyl, n-C16:0) [cytosol]

4. 1,2 diacylglycerol transport via flipping (periplasm to cytoplasm, n-C18:1) (12DGR181tipp)
   1,2-Diacyl-sn-glycerol (dioctadec-11-enoyl, n-C18:1) [periplasm] → 1,2-Diacyl-sn-glycerol (dioctadec-11-enoyl, n-C18:1) [cytosol]

5. (R)-Propane-1,2-diol facilitated transport (periplasm) (12PPDRtpp)
   (R)-Propane-1,2-diol [periplasm] ⇌ (R)-Propane-1,2-diol [cytosol]

6. (S)-Propane-1,2-diol facilitated transport (periplasm) (12PPDStpp)
   (S)-Propane-1,2-diol [periplasm] ⇌ (S)-Propane-1,2-diol [cytosol]

7. 1,4-alpha-D-glucan transport via ABC system (periplasm) (14GLUCANabcpp)
   ATP C10H12N5O13P3 [cytosol] + H2O [cytosol] + 1,4-alpha-D-glucan [periplasm] → ADP C10H12N5O10P2 [cytosol] + H+ [cytosol] + Phosphate [cytosol] + 1,4-alpha-D-glucan [cytosol]

8. 2,3-diaminopropionate transport in via proton symport (23DAPPAt2pp)
   2,3-diaminopropionate [periplasm] + H+ [periplasm] → H+ [cytosol] + 2,3-diaminopropionate [cytosol]

9. 2-Acyl-sn-glycero-3-phosphatidate (n-C14:0) transporter via facilitated diffusion (periplasm) (2AGPA140tipp)
   2-tetradecanoyl-sn-glycerol 3-phosphate [periplasm] → 2-tetradecanoyl-sn-glycerol 3-phosphate [cytosol]

10. 2-Acyl-sn-glycero-3-phosphatidate (n-C14:1) transporter via facilitated diffusion (periplasm) (2AGPA141tipp)
   2-tetradec-7-enoyl-sn-glycerol 3-phosphate [periplasm] → 2-tetradec-7-enoyl-sn-glycerol 3-phosphate [cytosol]

11. 2-Acyl-sn-glycero-3-phosphatidate (n-C16:0) transporter via facilitated diffusion (periplasm) (2AGPA160tipp)
   2-hexadecanoyl-sn-glycerol 3-phosphate [periplasm] → 2-hexadecanoyl-sn-glycerol 3-phosphate [cytosol]

12. 2-Acyl-sn-glycero-3-phosphatidate (n-C16:1) transporter via facilitated diffusion (periplasm) (2AGPA161tipp)
   2-hexadec-9-enoyl-sn-glycerol 3-phosphate [periplasm] → 2-hexadec-9-enoyl-sn-glycerol 3-phosphate [cytosol]

13. 2-Acyl-sn-glycero-3-phosphatidate (n-C18:0) transporter via facilitated diffusion (periplasm) (2AGPA180tipp)
   2-octadecanoyl-sn-glycerol 3-phosphate [periplasm] → 2-octadecanoyl-sn-glycerol 3-phosphate [cytosol]

14. 2-Acyl-sn-glycero-3-phosphoethanolamine (n-C14:1) transporter via facilitated diffusion (periplasm) (2AGPE141tipp)
   2-Acyl-sn-glycero-3-phosphoethanolamine (n-C14:1) [periplasm] → 2-Acyl-sn-glycero-3-phosphoethanolamine (n-C14:1) [cytosol]

15. 2-Acyl-sn-glycero-3-phosphoethanolamine (n-C16:0) transporter via facilitated diffusion (periplasm) (2AGPE160tipp)
   2-Acyl-sn-glycero-3-phosphoethanolamine (n-C16:0) [periplasm] → 2-Acyl-sn-glycero-3-phosphoethanolamine (n-C16:0) [cytosol]

16. 2-Acyl-sn-glycero-3-phosphoethanolamine (n-C16:1) transporter via facilitated diffusion (periplasm) (2AGPE161tipp)
   2-Acyl-sn-glycero-3-phosphoethanolamine (n-C16:1) [periplasm] → 2-Acyl-sn-glycero-3-phosphoethanolamine (n-C16:1) [cytosol]

17. 2-Acyl-sn-glycero-3-phosphoethanolamine (n-C18:0) transporter via facilitated diffusion (periplasm) (2AGPE180tipp)
   2-Acyl-sn-glycero-3-phosphoethanolamine (n-C18:0) [periplasm] → 2-Acyl-sn-glycero-3-phosphoethanolamine (n-C18:0) [cytosol]

18. 2-Acyl-sn-glycero-3-phosphoethanolamine (n-C18:1) transporter via facilitated diffusion (periplasm) (2AGPE181tipp)
   2-Acyl-sn-glycero-3-phosphoethanolamine (n-C18:1) [periplasm] → 2-Acyl-sn-glycero-3-phosphoethanolamine (n-C18:1) [cytosol]

19. 2-Acyl-sn-glycero-3-phosphoglycerol (n-C12:0) transporter via facilitated diffusion (periplasm) (2AGPG120tipp)
   2-Acyl-sn-glycero-3-phosphoglycerol (n-C12:0) [periplasm] → 2-Acyl-sn-glycero-3-phosphoglycerol (n-C12:0) [cytosol]

20. 2-Acyl-sn-glycero-3-phosphoglycerol (n-C14:1) transporter via facilitated diffusion (periplasm) (2AGPG141tipp)
   2-Acyl-sn-glycero-3-phosphoglycerol (n-C14:1) [periplasm] → 2-Acyl-sn-glycero-3-phosphoglycerol (n-C14:1) [cytosol]

21. 2-Acyl-sn-glycero-3-phosphoglycerol (n-C16:0) transporter via facilitated diffusion (periplasm) (2AGPG160tipp)
   2-Acyl-sn-glycero-3-phosphoglycerol (n-C16:0) [periplasm] → 2-Acyl-sn-glycero-3-phosphoglycerol (n-C16:0) [cytosol]

22. 2-Acyl-sn-glycero-3-phosphoglycerol (n-C18:0) transporter via facilitated diffusion (periplasm) (2AGPG180tipp)
   2-Acyl-sn-glycero-3-phosphoglycerol (n-C18:0) [periplasm] → 2-Acyl-sn-glycero-3-phosphoglycerol (n-C18:0) [cytosol]

23. 2-Acyl-sn-glycero-3-phosphoglycerol (n-C18:1) transporter via facilitated diffusion (periplasm) (2AGPG181tipp)
   2-Acyl-sn-glycero-3-phosphoglycerol (n-C18:1) [periplasm] → 2-Acyl-sn-glycero-3-phosphoglycerol (n-C18:1) [cytosol]

24. 3-hydroxypropionate transport via proton symport (periplasm) (3HPPtpp)
   3-Hydroxypropanoate [cytosol] + H+ [cytosol] → 3-Hydroxypropanoate [periplasm] + H+ [periplasm]

25. 5-Dehydro-D-gluconate transport via proton symport, reversible (periplasm) (5DGLCNt2rpp)
   5-Dehydro-D-gluconate [periplasm] + H+ [periplasm] ⇌ 5-Dehydro-D-gluconate [cytosol] + H+ [cytosol]

26. 4-aminobutyrate transport in via proton symport (periplasm) (ABUTt2pp)
   4-Aminobutanoate [periplasm] + H+ [periplasm] → H+ [cytosol] + 4-Aminobutanoate [cytosol]

27. Acetoacetate transport via proton symport  (periplasm) (ACACt2pp)
   Acetoacetate [periplasm] + H+ [periplasm] ⇌ H+ [cytosol] + Acetoacetate [cytosol]

28. N-Acetyl-D-glucosamine transport via PEP:Pyr PTS  (periplasm) (ACGAptspp)
   Phosphoenolpyruvate [cytosol] + N-Acetyl-D-glucosamine [periplasm] → Pyruvate [cytosol] + N-Acetyl-D-glucosamine 6-phosphate [cytosol]

29. Pyruvate reversible transport via proton symport (periplasm) (PYRt2rpp)
   H+ [periplasm] + Pyruvate [periplasm] ⇌ Pyruvate [cytosol] + H+ [cytosol]

30. N-acetylmuramate transport via PEP:Pyr PTS (periplasm) (ACMUMptspp)
   Phosphoenolpyruvate [cytosol] + N-Acetylmuramate [periplasm] → Pyruvate [cytosol] + N-acetylmuramate 6-phosphate [cytosol]

31. N-acetylneuraminate proton symport (periplasm) (ACNAMt2pp)
   N-Acetylneuraminate [periplasm] + H+ [periplasm] → H+ [cytosol] + N-Acetylneuraminate [cytosol]

32. O-Acetyl-L-serine export via facilitated transport (ACSERtpp)
   O-Acetyl-L-serine [cytosol] → O-Acetyl-L-serine [periplasm]

33. Acetate reversible transport via proton symport (periplasm) (ACt2rpp)
   Acetate [periplasm] + H+ [periplasm] ⇌ Acetate [cytosol] + H+ [cytosol]

34. Na+/Acetate symport (periplasm) (ACt4pp)
   Acetate [periplasm] + Sodium [periplasm] → Acetate [cytosol] + Sodium [cytosol]

35. Adenine transport via proton symport (reversible) (periplasm) (ADEt2rpp)
   Adenine [periplasm] + H+ [periplasm] ⇌ H+ [cytosol] + Adenine [cytosol]

36. Adenosylcobalamin transport via ABC system (periplasm) (ADOCBLabcpp)
   ATP C10H12N5O13P3 [cytosol] + H2O [cytosol] + Adenosylcobalamin [periplasm] → ADP C10H12N5O10P2 [cytosol] + H+ [cytosol] + Adenosylcobalamin [cytosol] + Phosphate [cytosol]

37. D-alanyl-D-alanine (DalaDala) transport via ABC system (periplasm) (ALAALAabcpp)
   ATP C10H12N5O13P3 [cytosol] + H2O [cytosol] + D-Alanyl-D-alanine [periplasm] → ADP C10H12N5O10P2 [cytosol] + H+ [cytosol] + D-Alanyl-D-alanine [cytosol] + Phosphate [cytosol]

38. L-alanine transport via ABC system (periplasm) (ALAabcpp)
   ATP C10H12N5O13P3 [cytosol] + H2O [cytosol] + ala-L [periplasm] → ADP C10H12N5O10P2 [cytosol] + H+ [cytosol] + ala-L [cytosol] + Phosphate [cytosol]

39. L-alanine transport in via proton symport (periplasm) (ALAt2pp)
   ala-L [periplasm] + H+ [periplasm] → H+ [cytosol] + ala-L [cytosol]

40. L-alanine transport in via sodium symport (periplasm) (ALAt4pp)
   ala-L [periplasm] + Sodium [periplasm] → ala-L [cytosol] + Sodium [cytosol]

41. D-allose transport via ABC system (periplasm) (ALLabcpp)
   ATP C10H12N5O13P3 [cytosol] + H2O [cytosol] + all-D [periplasm] → ADP C10H12N5O10P2 [cytosol] + H+ [cytosol] + all-D [cytosol] + Phosphate [cytosol]

42. Aerobactin transport via ABC system (periplasm) (ARBTNabcpp)
   ATP C10H12N5O13P3 [cytosol] + H2O [cytosol] + arbtn-fe3 [periplasm] → ADP C10H12N5O10P2 [cytosol] + H+ [cytosol] + arbtn-fe3 [cytosol] + Phosphate [cytosol]

43. Arbutin transport via PEP:Pyr PTS (periplasm) (ARBTptspp)
   Phosphoenolpyruvate [cytosol] + Arbutin C12H16O7 [periplasm] → Pyruvate [cytosol] + Arbutin 6-phosphate [cytosol]

44. L-ascorbate transport via PEP:Pyr PTS (periplasm) (ASCBptspp)
   Phosphoenolpyruvate [cytosol] + ascb-L [periplasm] → Pyruvate [cytosol] + L-ascorbate-6-phosphate [cytosol]

45. L-asparagine transport via ABC system (periplasm) (ASNabcpp)
   ATP C10H12N5O13P3 [cytosol] + H2O [cytosol] + asn-L [periplasm] → ADP C10H12N5O10P2 [cytosol] + H+ [cytosol] + Phosphate [cytosol] + asn-L [cytosol]

46. L-asparagine reversible transport via proton symport (periplasm) (ASNt2rpp)
   asn-L [periplasm] + H+ [periplasm] ⇌ H+ [cytosol] + asn-L [cytosol]

47. Arsenite efflux via ATP hydrolysis (periplasm) (ASO3t8pp), EC 3.6.3.16
   Arsenite [cytosol] + ATP C10H12N5O13P3 [cytosol] + H2O [cytosol] → ADP C10H12N5O10P2 [cytosol] + H+ [cytosol] + Arsenite [periplasm] + Phosphate [cytosol]

48. L-aspartate transport via ABC system (periplasm) (ASPabcpp), EC 3.6.3.21
   ATP C10H12N5O13P3 [cytosol] + H2O [cytosol] + asp-L [periplasm] → ADP C10H12N5O10P2 [cytosol] + H+ [cytosol] + asp-L [cytosol] + Phosphate [cytosol]

49. Succinate:aspartate antiporter (periplasm) (SUCASPtpp)
   Succinate [cytosol] + asp-L [periplasm] ⇌ asp-L [cytosol] + Succinate [periplasm]

50. Succinate transport via proton symport (2 H) (periplasm) (SUCCt2_2pp)
   2 H+ [periplasm] + Succinate [periplasm] → Succinate [cytosol] + 2 H+ [cytosol]

51. Citrate transport via succinate antiport (periplasm) (CITt7pp)
   Succinate [cytosol] + Citrate [periplasm] → Succinate [periplasm] + Citrate [cytosol]

52. Succinate:fumarate antiporter (periplasm) (SUCFUMtpp)
   Succinate [cytosol] + Fumarate [periplasm] ⇌ Succinate [periplasm] + Fumarate [cytosol]

53. Succinate:malate antiporter (periplasm) (SUCMALtpp)
   Succinate [cytosol] + mal-L [periplasm] ⇌ Succinate [periplasm] + mal-L [cytosol]

54. L-malate transport out via proton antiport (periplasm) (MALt3pp)
   mal-L [cytosol] + H+ [periplasm] → H+ [cytosol] + mal-L [periplasm]

55. Malate transport via proton symport (2 H) (periplasm) (MALt2_2pp)
   2 H+ [periplasm] + mal-L [periplasm] → 2 H+ [cytosol] + mal-L [cytosol]

56. Malate transport via proton symport (3 H) (periplasm) (MALt2_3pp)
   3 H+ [periplasm] + mal-L [periplasm] → 3 H+ [cytosol] + mal-L [cytosol]

57. L-asparate transport via proton symport (3 H) (periplasm) (ASPt2_3pp)
   asp-L [periplasm] + 3 H+ [periplasm] → 3 H+ [cytosol] + asp-L [cytosol]

58. L-aspartate transport in via proton symport (periplasm) (ASPt2pp)
   asp-L [periplasm] + H+ [periplasm] → H+ [cytosol] + asp-L [cytosol]

59. Beta-alanine transport in via proton symport (periplasm) (BALAt2pp)
   ala-B [periplasm] + H+ [periplasm] → H+ [cytosol] + ala-B [cytosol]

60. Biotin transport via proton symport (periplasm) (BTNt2ipp)
   Biotin [periplasm] + H+ [periplasm] → H+ [cytosol] + Biotin [cytosol]

61. Butanesulfonate transport via ABC system (periplasm) (BUTSO3abcpp)
   ATP C10H12N5O13P3 [cytosol] + H2O [cytosol] + Butanesulfonate [periplasm] → Butanesulfonate [cytosol] + ADP C10H12N5O10P2 [cytosol] + H+ [cytosol] + Phosphate [cytosol]

62. Butyrate transport via proton symport, reversible (periplasm) (BUTt2rpp)
   Butyrate (n-C4:0) [periplasm] + H+ [periplasm] ⇌ Butyrate (n-C4:0) [cytosol] + H+ [cytosol]

63. Cob(1)alamin transport via ABC system (periplasm) (CBL1abcpp), EC 3.6.3.33
   ATP C10H12N5O13P3 [cytosol] + H2O [cytosol] + Cob(I)alamin [periplasm] → ADP C10H12N5O10P2 [cytosol] + H+ [cytosol] + Cob(I)alamin [cytosol] + Phosphate [cytosol]

64. Choline transport via ABC system (periplasm) (CHLabcpp)
   ATP C10H12N5O13P3 [cytosol] + H2O [cytosol] + Choline C5H14NO [periplasm] → Choline C5H14NO [cytosol] + ADP C10H12N5O10P2 [cytosol] + H+ [cytosol] + Phosphate [cytosol]

65. Coprogen transport via ABC system (periplasm) (CPGNabcpp)
   ATP C10H12N5O13P3 [cytosol] + H2O [cytosol] + Coprogen [periplasm] → ADP C10H12N5O10P2 [cytosol] + H+ [cytosol] + Phosphate [cytosol] + Coprogen [cytosol]

66. L-carnitine transport via ABC system (periplasm) (CRNabcpp)
   ATP C10H12N5O13P3 [cytosol] + H2O [cytosol] + L-Carnitine [periplasm] → ADP C10H12N5O10P2 [cytosol] + H+ [cytosol] + Phosphate [cytosol] + L-Carnitine [cytosol]

67. L-carnitine outward transport (H+ antiport) (CRNt2rpp)
   L-Carnitine [periplasm] + H+ [periplasm] ⇌ H+ [cytosol] + L-Carnitine [cytosol]

68. Carnitine/butyrobetaine antiporter (periplasm) (CRNt7pp)
   Gamma-butyrobetaine [cytosol] + L-Carnitine [periplasm] → Gamma-butyrobetaine [periplasm] + L-Carnitine [cytosol]

69. Cytosine transport in via proton symport (periplasm) (CSNt2pp)
   Cytosine [periplasm] + H+ [periplasm] → H+ [cytosol] + Cytosine [cytosol]

70. Crotonobetaine transport via ABC system (periplasm) (CTBTabcpp)
   ATP C10H12N5O13P3 [cytosol] + H2O [cytosol] + Crotonobetaine [periplasm] → ADP C10H12N5O10P2 [cytosol] + H+ [cytosol] + Crotonobetaine [cytosol] + Phosphate [cytosol]

71. Cronobetaine outward transport (H+ antiport) (CTBTt2rpp)
   Crotonobetaine [periplasm] + H+ [periplasm] ⇌ H+ [cytosol] + Crotonobetaine [cytosol]

72. Cyanate transport via proton symport (periplasm) (CYNTt2pp)
   Cyanate [periplasm] + H+ [periplasm] → H+ [cytosol] + Cyanate [cytosol]

73. D-cysteine uptake via ABC system (periplasm) (CYSDabcpp)
   ATP C10H12N5O13P3 [cytosol] + H2O [cytosol] + cys-D [periplasm] → cys-D [cytosol] + ADP C10H12N5O10P2 [cytosol] + H+ [cytosol] + Phosphate [cytosol]

74. Cytidine transport in via proton symport (periplasm) (CYTDt2pp)
   Cytidine [periplasm] + H+ [periplasm] → H+ [cytosol] + Cytidine [cytosol]

75. D-alanine transport in via proton symport (periplasm) (DALAt2pp)
   ala-D [periplasm] + H+ [periplasm] → H+ [cytosol] + ala-D [cytosol]

76. M-diaminopimelic acid ABC transport (periplasm) (DAPabcpp)
   ATP C10H12N5O13P3 [cytosol] + H2O [cytosol] + Meso-2,6-Diaminoheptanedioate [periplasm] → ADP C10H12N5O10P2 [cytosol] + H+ [cytosol] + Phosphate [cytosol] + Meso-2,6-Diaminoheptanedioate [cytosol]

77. Deoxycytidine transport in via proton symport (periplasm) (DCYTt2pp)
   Deoxycytidine [periplasm] + H+ [periplasm] → H+ [cytosol] + Deoxycytidine [cytosol]

78. 2-dehydro-3-deoxy-D-gluconate transport via proton symport, reversible (periplasm) (DDGLCNt2rpp)
   2-Dehydro-3-deoxy-D-gluconate [periplasm] + H+ [periplasm] ⇌ H+ [cytosol] + 2-Dehydro-3-deoxy-D-gluconate [cytosol]

79. Dihydroxyacetone transport via facilitated diffusion (periplasm) (DHAtpp)
   Dihydroxyacetone [periplasm] ⇌ Dihydroxyacetone [cytosol]

80. Deoxyinosine transport in via proton symport (periplasm) (DINSt2pp)
   Deoxyinosine [periplasm] + H+ [periplasm] → H+ [cytosol] + Deoxyinosine [cytosol]

81. Dimethyl sulfoxide transport via diffusion (periplasm) (DMSOtpp)
   Dimethyl sulfoxide [periplasm] ⇌ Dimethyl sulfoxide [cytosol]

82. D-serine transport in via proton symport (periplasm) (DSERt2pp)
   H+ [periplasm] + ser-D [periplasm] → H+ [cytosol] + ser-D [cytosol]

83. Ethanolamine transport in via proton symport (ETHAt2pp)
   Ethanolamine [periplasm] + H+ [periplasm] → H+ [cytosol] + Ethanolamine [cytosol]

84. Ethanesulfonate transport via ABC system (periplasm) (ETHSO3abcpp)
   ATP C10H12N5O13P3 [cytosol] + H2O [cytosol] + Ethanesulfonate [periplasm] → ADP C10H12N5O10P2 [cytosol] + H+ [cytosol] + Ethanesulfonate [cytosol] + Phosphate [cytosol]

85. Fructose-6-phosphate transport via phosphate antiport (periplasm) (F6Pt6_2pp)
   2 Phosphate [cytosol] + D-Fructose 6-phosphate [periplasm] → 2 Phosphate [periplasm] + D-Fructose 6-phosphate [cytosol]

86. Formaldehyde transport via diffusion (periplasm) (FALDtpp)
   Formaldehyde [periplasm] ⇌ Formaldehyde [cytosol]

87. Enterochelin transport (secretion) (FEENTERtpp)
   Enterochelin [cytosol] + H+ [periplasm] → H+ [cytosol] + Enterochelin [periplasm]

88. Fructoselysine transport via proton symport (periplasm) (FRULYSt2pp)
   Fructoselysine [periplasm] + H+ [periplasm] → H+ [cytosol] + Fructoselysine [cytosol]

89. D-fructuronate transport via proton symport, reversible (periplasm) (FRUURt2rpp)
   D-Fructuronate [periplasm] + H+ [periplasm] ⇌ H+ [cytosol] + D-Fructuronate [cytosol]

90. D-fructose transport via PEP:Pyr PTS (periplasm) (FRUptspp)
   Phosphoenolpyruvate [cytosol] + D-Fructose [periplasm] → Pyruvate [cytosol] + D-Fructose 1-phosphate [cytosol]

91. Fumarate transport via proton symport (3 H) (periplasm) (FUMt2_3pp)
   Fumarate [periplasm] + 3 H+ [periplasm] → 3 H+ [cytosol] + Fumarate [cytosol]

92. Sn-glycerol-3-phosphocholine transport via ABC system (periplasm) (G3PCabcpp)
   ATP C10H12N5O13P3 [cytosol] + H2O [cytosol] + Sn-Glycero-3-phosphocholine [periplasm] → Sn-Glycero-3-phosphocholine [cytosol] + ADP C10H12N5O10P2 [cytosol] + H+ [cytosol] + Phosphate [cytosol]

93. Sn-glycerol-3-phosphoethanolamine transport via ABC system (periplasm) (G3PEabcpp)
   ATP C10H12N5O13P3 [cytosol] + H2O [cytosol] + Sn-Glycero-3-phosphoethanolamine [periplasm] → Sn-Glycero-3-phosphoethanolamine [cytosol] + ADP C10H12N5O10P2 [cytosol] + H+ [cytosol] + Phosphate [cytosol]

94. Sn-glycerol-3-phosphoglycerol transport via ABC system (periplasm) (G3PGabcpp)
   ATP C10H12N5O13P3 [cytosol] + H2O [cytosol] + Glycerophosphoglycerol [periplasm] → ADP C10H12N5O10P2 [cytosol] + H+ [cytosol] + Glycerophosphoglycerol [cytosol] + Phosphate [cytosol]

95. Sn-glycerol-3-phosphoethanolamine transport via ABC system (periplasm) (G3PIabcpp)
   ATP C10H12N5O13P3 [cytosol] + H2O [cytosol] + Sn-Glycero-3-phospho-1-inositol [periplasm] → Sn-Glycero-3-phospho-1-inositol [cytosol] + ADP C10H12N5O10P2 [cytosol] + H+ [cytosol] + Phosphate [cytosol]

96. Sn-glycerol-3-phosphoserine transport via ABC system (periplasm) (G3PSabcpp)
   ATP C10H12N5O13P3 [cytosol] + H2O [cytosol] + Glycerophosphoserine [periplasm] → ADP C10H12N5O10P2 [cytosol] + H+ [cytosol] + Phosphate [cytosol] + Glycerophosphoserine [cytosol]

97. Glucose-6-phosphate transport via phosphate antiport (periplasm) (G6Pt6_2pp)
   2 Phosphate [cytosol] + D-Glucose 6-phosphate [periplasm] → D-Glucose 6-phosphate [cytosol] + 2 Phosphate [periplasm]

98. L-galactonate transport via proton symport (periplasm) (GALCTNLt2pp)
   galctn-L [periplasm] + H+ [periplasm] → H+ [cytosol] + galctn-L [cytosol]

99. D-galactonate transport via proton symport (periplasm) (GALCTNt2pp)
   galctn-D [periplasm] + H+ [periplasm] → galctn-D [cytosol] + H+ [cytosol]

100. D-galactarte transport via proton symport, reversible (periplasm) (GALCTt2rpp)
   galct-D [periplasm] + H+ [periplasm] ⇌ H+ [cytosol] + galct-D [cytosol]

101. Galactitol transport via PEP:Pyr PTS (periplasm) (GALTptspp)
   Phosphoenolpyruvate [cytosol] + Galactitol [periplasm] → Pyruvate [cytosol] + Galactitol 1-phosphate [cytosol]

102. D-galacturonate transport via proton symport, reversible (periplasm) (GALURt2rpp)
   D-Galacturonate [periplasm] + H+ [periplasm] ⇌ D-Galacturonate [cytosol] + H+ [cytosol]

103. D-galactose transport via ABC system (periplasm) (GALabcpp), EC 3.6.3.17
   ATP C10H12N5O13P3 [cytosol] + H2O [cytosol] + D-Galactose [periplasm] → ADP C10H12N5O10P2 [cytosol] + H+ [cytosol] + D-Galactose [cytosol] + Phosphate [cytosol]

104. D-galactose transport in via proton symport (periplasm) (GALt2pp)
   D-Galactose [periplasm] + H+ [periplasm] → H+ [cytosol] + D-Galactose [cytosol]

105. D-Glucosamine 6-phosphate transport via phosphate antiport (periplasm) (GAM6Pt6_2pp)
   2 Phosphate [cytosol] + D-Glucosamine 6-phosphate [periplasm] → D-Glucosamine 6-phosphate [cytosol] + 2 Phosphate [periplasm]

106. D-glucosamine transport via PEP:Pyr PTS (periplasm) (GAMptspp)
   Phosphoenolpyruvate [cytosol] + D-Glucosamine [periplasm] → Pyruvate [cytosol] + D-Glucosamine 6-phosphate [cytosol]

107. D-glucarate transport via proton symport, reversible (periplasm) (GLCRt2rpp)
   D-Glucarate [periplasm] + H+ [periplasm] ⇌ H+ [cytosol] + D-Glucarate [cytosol]

108. D-glucuronate transport via proton symport, reversible (periplasm) (GLCURt2rpp)
   D-Glucuronate [periplasm] + H+ [periplasm] ⇌ H+ [cytosol] + D-Glucuronate [cytosol]

109. D-glucose transport via ABC system (periplasm) (GLCabcpp), EC 3.6.3.17
   ATP C10H12N5O13P3 [cytosol] + H2O [cytosol] + glc-D [periplasm] → ADP C10H12N5O10P2 [cytosol] + H+ [cytosol] + Phosphate [cytosol] + glc-D [cytosol]

110. D-glucose transport via PEP:Pyr PTS (periplasm) (GLCptspp)
   Phosphoenolpyruvate [cytosol] + glc-D [periplasm] → Pyruvate [cytosol] + D-Glucose 6-phosphate [cytosol]

111. D-glucose transport in via proton symport (periplasm) (GLCt2pp)
   glc-D [periplasm] + H+ [periplasm] → H+ [cytosol] + glc-D [cytosol]

112. L-glutamine transport via ABC system (periplasm) (GLNabcpp), EC 3.6.3.21
   ATP C10H12N5O13P3 [cytosol] + H2O [cytosol] + gln-L [periplasm] → ADP C10H12N5O10P2 [cytosol] + H+ [cytosol] + Phosphate [cytosol] + gln-L [cytosol]

113. L-glutamate transport via proton symport, reversible (periplasm) (GLUt2rpp)
   glu-L [periplasm] + H+ [periplasm] ⇌ H+ [cytosol] + glu-L [cytosol]

114. Na+/glutamate symport (periplasm) (GLUt4pp)
   glu-L [periplasm] + Sodium [periplasm] → glu-L [cytosol] + Sodium [cytosol]

115. Glycine betaine transport via ABC system (periplasm) (GLYBabcpp)
   ATP C10H12N5O13P3 [cytosol] + H2O [cytosol] + Glycine betaine [periplasm] → ADP C10H12N5O10P2 [cytosol] + H+ [cytosol] + Glycine betaine [cytosol] + Phosphate [cytosol]

116. Sn-Glycerol 2-phosphate transport via ABC system (periplasm) (GLYC2Pabcpp)
   ATP C10H12N5O13P3 [cytosol] + H2O [cytosol] + Glycerol 2-phosphate [periplasm] → ADP C10H12N5O10P2 [cytosol] + H+ [cytosol] + Glycerol 2-phosphate [cytosol] + Phosphate [cytosol]

117. Sn-Glycerol 3-phosphate transport via ABC system (periplasm) (GLYC3Pabcpp), EC 3.6.3.20
   ATP C10H12N5O13P3 [cytosol] + H2O [cytosol] + Glycerol 3-phosphate [periplasm] → ADP C10H12N5O10P2 [cytosol] + H+ [cytosol] + Phosphate [cytosol] + Glycerol 3-phosphate [cytosol]